# Cardiolipin Biosynthesis CL(10:0/15:0/i-21:0/25:0) (SMP0178114)

Organism: Homo sapiens
Category: Metabolite Pathway / Metabolic

## Summary
Cardiolipin (CL) is an important component of the inner mitochondrial membrane where it constitutes about 20% of the total lipid composition. It is essential for the optimal function of numerous enzymes that are involved in mitochondrial energy metabolism (Wikipedia). Cardiolipin biosynthesis occurs mainly in the mitochondria, but there also exists an alternative synthesis route for CDP-diacylglycerol that takes place in the endoplasmic reticulum. This second route may supplement this pathway. All membrane-localized enzymes are coloured dark green in the image. First, dihydroxyacetone phosphate (or glycerone phosphate) from glycolysis is used by the cytosolic enzyme glycerol-3-phosphate dehydrogenase [NAD(+)] to synthesize sn-glycerol 3-phosphate. Second, the mitochondrial outer membrane enzyme glycerol-3-phosphate acyltransferase esterifies an acyl-group to the sn-1 position of sn-glycerol 3-phosphate to form 1-acyl-sn-glycerol 3-phosphate (lysophosphatidic acid or LPA). Third, the enzyme 1-acyl-sn-glycerol-3-phosphate acyltransferase converts LPA into phosphatidic acid (PA or 1,2-diacyl-sn-glycerol 3-phosphate) by esterifying an acyl-group to the sn-2 position of the glycerol backbone. PA is then transferred to the inner mitochondrial membrane to continue cardiolipin synthesis. Fourth, magnesium-dependent phosphatidate cytidylyltransferase catalyzes the conversion of PA into CDP-diacylglycerol. Fifth, CDP-diacylglycerol--glycerol-3-phosphate 3-phosphatidyltransferase synthesizes phosphatidylglycerophosphate (PGP). Sixth, phosphatidylglycerophosphatase and protein-tyrosine phosphatase dephosphorylates PGP to form phosphatidylglycerol (PG). Last, cardiolipin synthase catalyzes the synthesis of cardiolipin by transferring a phosphatidyl group from a second CDP-diacylglycerol to PG. It requires a divalent metal cation cofactor.

## References
PMID 16678169, PMID 21173190, PMID 22409430, PMID 18238778, PMID 16460752, PMID 24549054, PMID 7772607, PMID 14702039, PMID 17974005